A KEGG organism pathway
Organism: Burkholderia pseudomallei MSHR346 (Prokaryotes > Bacteria > Betaproteobacteria > Burkholderia)
Genes are placed on KEGG's reference pathway by orthology. The organism may not use every step.

[Reaction sequence 1]
1. Betaine => N,N-Dimethylglycine. Betaine + NADH + H+ + Oxygen <=> N,N-Dimethylglycine + NAD+ + Formaldehyde + H2O (R13016, EC 1.14.13.251). Catalysed by glycine betaine monooxygenase A: GBP346_B0022; glycine betaine monooxygenase B: GBP346_B0023.
2. N,N-Dimethylglycine => Sarcosine. N,N-Dimethylglycine + 2 Oxidized ferredoxin + H2O <=> Sarcosine + Formaldehyde + 2 Reduced ferredoxin + 2 H+ (R13028, EC 1.5.7.3). Catalysed by N,N-dimethylglycine/sarcosine dehydrogenase: GBP346_B0018; N,N-dimethylglycine/sarcosine dehydrogenase ferredoxin subunit: GBP346_B0019; N,N-dimethylglycine/sarcosine catabolism electron transfer flavoprotein subunit alpha: GBP346_B0020; N,N-dimethylglycine/sarcosine catabolism electron transfer flavoprotein subunit beta: GBP346_B0021.
3. Sarcosine => Glycine. Sarcosine + H2O + Oxygen <=> Glycine + Formaldehyde + Hydrogen peroxide (R00610, EC 1.5.3.1). Catalysed by sarcosine oxidase, subunit alpha: GBP346_B1269; sarcosine oxidase, subunit beta: GBP346_B1271; sarcosine oxidase, subunit delta: GBP346_B1270; sarcosine oxidase, subunit gamma: GBP346_B1268. Alternatively: Sarcosine + Tetrahydrofolate + Oxygen <=> Glycine + 5,10-Methylenetetrahydrofolate + Hydrogen peroxide (R12967, EC 1.5.3.24). Catalysed by sarcosine oxidase, subunit alpha: GBP346_B1269; sarcosine oxidase, subunit beta: GBP346_B1271; sarcosine oxidase, subunit delta: GBP346_B1270; sarcosine oxidase, subunit gamma: GBP346_B1268. Alternatively: Sarcosine + 2 Oxidized ferredoxin + H2O <=> Glycine + Formaldehyde + 2 Reduced ferredoxin + 2 H+ (R13029, EC 1.5.7.3). Catalysed by N,N-dimethylglycine/sarcosine dehydrogenase: GBP346_B0018; N,N-dimethylglycine/sarcosine dehydrogenase ferredoxin subunit: GBP346_B0019; N,N-dimethylglycine/sarcosine catabolism electron transfer flavoprotein subunit alpha: GBP346_B0020; N,N-dimethylglycine/sarcosine catabolism electron transfer flavoprotein subunit beta: GBP346_B0021.
4. Glycine <=> L-Serine. 5,10-Methylenetetrahydrofolate + Glycine + H2O <=> Tetrahydrofolate + L-Serine (R00945, EC 2.1.2.1). Catalysed by glycine hydroxymethyltransferase: glyA_1 (GBP346_A3374), glyA_2 (GBP346_B0015).
5. L-Serine => Pyruvate. L-Serine <=> Pyruvate + Ammonia (R00220, EC 4.3.1.17, 4.3.1.19). Catalysed by L-serine dehydratase: GBP346_A4103, GBP346_B1272; threonine dehydratase: ilvA_1 (GBP346_A0590), GBP346_A2474, ilvA_2 (GBP346_B1056).

[Reaction sequence 2]
1. L-Aspartate => 4-Phospho-L-aspartate. ATP + L-Aspartate <=> ADP + 4-Phospho-L-aspartate (R00480, EC 2.7.2.4). Catalysed by aspartate kinase: GBP346_A2661.
2. 4-Phospho-L-aspartate => L-Aspartate 4-semialdehyde. L-Aspartate 4-semialdehyde + Orthophosphate + NADP+ <=> 4-Phospho-L-aspartate + NADPH + H+ (R02291, EC 1.2.1.11). Catalysed by aspartate-semialdehyde dehydrogenase: asd (GBP346_B1728).
3. L-Aspartate 4-semialdehyde <=> L-Homoserine. L-Homoserine + NAD+ <=> L-Aspartate 4-semialdehyde + NADH + H+ (R01773, EC 1.1.1.3). Catalysed by homoserine dehydrogenase: GBP346_A2340. Alternatively: L-Homoserine + NADP+ <=> L-Aspartate 4-semialdehyde + NADPH + H+ (R01775, EC 1.1.1.3). Catalysed by homoserine dehydrogenase: GBP346_A2340.
4. L-Homoserine => O-Phospho-L-homoserine. ATP + L-Homoserine <=> ADP + O-Phospho-L-homoserine (R01771, EC 2.7.1.39). Catalysed by homoserine kinase type II: thrB (GBP346_B1858).
5. O-Phospho-L-homoserine => L-Threonine. O-Phospho-L-homoserine + H2O <=> L-Threonine + Orthophosphate (R01466, EC 4.2.3.1). Catalysed by threonine synthase: thrC (GBP346_A2339).

[Reaction sequence 3]
1. 3-Phospho-D-glycerate <=> 3-Phosphonooxypyruvate. 3-Phospho-D-glycerate + NAD+ <=> 3-Phosphonooxypyruvate + NADH + H+ (R01513, EC 1.1.1.95). Catalysed by D-3-phosphoglycerate dehydrogenase / 2-oxoglutarate reductase: GBP346_A0055, GBP346_A1360.
2. 3-Phosphonooxypyruvate <=> O-Phospho-L-serine. O-Phospho-L-serine + 2-Oxoglutarate <=> 3-Phosphonooxypyruvate + L-Glutamate (R04173, EC 2.6.1.52). Catalysed by phosphoserine aminotransferase: GBP346_A2634, serC (GBP346_A3066).
3. O-Phospho-L-serine => L-Serine. O-Phospho-L-serine + H2O <=> L-Serine + Orthophosphate (R00582, EC 3.1.3.3). Catalysed by phosphoserine phosphatase: serB (GBP346_A2265).

[Reaction sequence 4]
1. Choline => Betaine aldehyde. Choline + Acceptor <=> Betaine aldehyde + Reduced acceptor (R01025, EC 1.1.99.1). Catalysed by choline dehydrogenase: betA (GBP346_B1166).
2. Betaine aldehyde => Betaine. Betaine aldehyde + NAD+ + H2O <=> Betaine + NADH + 2 H+ (R02565, EC 1.2.1.8). Catalysed by betaine-aldehyde dehydrogenase: betB (GBP346_B1165). Alternatively: Betaine aldehyde + NADP+ + H2O <=> Betaine + NADPH + 2 H+ (R02566, EC 1.2.1.8). Catalysed by betaine-aldehyde dehydrogenase: betB.

[Reaction sequence 5]
1. Glycine + Lipoylprotein <=> [Protein]-S8-aminomethyldihydrolipoyllysine + CO2 (R03425, EC 1.4.4.2). Catalysed by glycine cleavage system P protein (glycine dehydrogenase): gcvP (GBP346_A4101).
2. [Protein]-S8-aminomethyldihydrolipoyllysine + Tetrahydrofolate <=> Dihydrolipoylprotein + 5,10-Methylenetetrahydrofolate + Ammonia (R04125, EC 2.1.2.10). Catalysed by glycine cleavage system T protein (aminomethyltransferase): gcvT (GBP346_A4098).
3. Dihydrolipoylprotein => Lipoylprotein. Dihydrolipoylprotein + NAD+ <=> Lipoylprotein + NADH + H+ (R03815, EC 1.8.1.4). Catalysed by dihydrolipoyl dehydrogenase: lpdA_1 (GBP346_A1795), lpdA_2 (GBP346_A2790), lpdA_3 (GBP346_B2551).
4. From the substrate of step 2: Glycine + Tetrahydrofolate => Ammonia + 5,10-Methylenetetrahydrofolate. Glycine + Tetrahydrofolate + NAD+ <=> 5,10-Methylenetetrahydrofolate + Ammonia + CO2 + NADH + H+ (R01221, EC 1.4.1.27). Catalysed by glycine cleavage system P protein (glycine dehydrogenase): gcvP; dihydrolipoyl dehydrogenase: lpdA_1, lpdA_2, lpdA_3; glycine cleavage system T protein (aminomethyltransferase): gcvT; glycine cleavage system H protein: gcvH (GBP346_A4099).

[Further reactions]
L-Aspartate 4-semialdehyde => L-2,4-Diaminobutanoate. L-Glutamate + L-Aspartate 4-semialdehyde <=> 2-Oxoglutarate + L-2,4-Diaminobutanoate (R06977, EC 2.6.1.76). Catalysed by diaminobutyrate-2-oxoglutarate transaminase: GBP346_A0443, GBP346_B1633.
L-Threonine <=> Glycine. L-Threonine <=> Glycine + Acetaldehyde (R00751, EC 4.1.2.48). Catalysed by threonine aldolase: ltaE (GBP346_A2049), GBP346_B3009.
Glycine <=> L-2-Amino-3-oxobutanoic acid. Acetyl-CoA + Glycine <=> CoA + L-2-Amino-3-oxobutanoic acid (R00371, EC 2.3.1.29). Catalysed by glycine C-acetyltransferase: kbl (GBP346_B2676).
Glycine <=> L-Allothreonine. L-Allothreonine <=> Glycine + Acetaldehyde (R06171, EC 4.1.2.48). Catalysed by threonine aldolase: ltaE, GBP346_B3009.
L-Allothreonine => L-2-Amino-3-oxobutanoic acid. L-Allothreonine + NADP+ <=> L-2-Amino-3-oxobutanoic acid + NADPH + H+ (R10851, EC 1.1.1.381). Catalysed by 3-hydroxy acid dehydrogenase / malonic semialdehyde reductase: GBP346_A3376.
L-Threonine => 2-Oxobutanoate. L-Threonine <=> 2-Oxobutanoate + Ammonia (R00996, EC 4.3.1.19). Catalysed by threonine dehydratase: ilvA_1, GBP346_A2474, ilvA_2.
L-Threonine => L-2-Amino-3-oxobutanoic acid. L-Threonine + NAD+ <=> L-2-Amino-3-oxobutanoic acid + NADH + H+ (R01465, EC 1.1.1.103). Catalysed by threonine 3-dehydrogenase: tdh (GBP346_B2677).
D-Serine <=> Pyruvate. D-Serine <=> Pyruvate + Ammonia (R00221, EC 4.3.1.18). Catalysed by D-serine dehydratase: dsdA (GBP346_B2333).
L-Serine => Phosphatidylserine. CDP-diacylglycerol + L-Serine <=> CMP + Phosphatidylserine (R01800, EC 2.7.8.8). Catalysed by CDP-diacylglycerol---serine O-phosphatidyltransferase: GBP346_A1301.
L-Serine => L-Tryptophan. L-Serine + Indoleglycerol phosphate <=> L-Tryptophan + D-Glyceraldehyde 3-phosphate + H2O (R02722, EC 4.2.1.20). Catalysed by tryptophan synthase alpha chain: trpA (GBP346_B1722); tryptophan synthase beta chain: trpB (GBP346_B1724).
D-Glycerate <=> Hydroxypyruvate. D-Glycerate + NAD+ <=> Hydroxypyruvate + NADH + H+ (R01388, EC 1.1.1.81). Catalysed by glyoxylate/hydroxypyruvate/2-ketogluconate reductase: GBP346_A2224, GBP346_A2991; glyoxylate/hydroxypyruvate reductase: GBP346_A0273.
D-Glycerate <=> Hydroxypyruvate. D-Glycerate + NADP+ <=> Hydroxypyruvate + NADPH + H+ (R01392, EC 1.1.1.79, 1.1.1.81). Catalysed by glyoxylate/hydroxypyruvate/2-ketogluconate reductase: GBP346_A2224, GBP346_A2991; glyoxylate/hydroxypyruvate reductase: GBP346_A0273.
D-Glycerate => 2-Phospho-D-glycerate. D-Glycerate + ATP <=> 2-Phospho-D-glycerate + ADP (R08572, EC 2.7.1.165). Catalysed by glycerate 2-kinase: GBP346_A2439, GBP346_B2837.
2-Phospho-D-glycerate <=> 3-Phospho-D-glycerate (R01518, EC 5.4.2.11). Catalysed by 2,3-bisphosphoglycerate-dependent phosphoglycerate mutase: GBP346_A0407; 2,3-bisphosphoglycerate-dependent phosphoglycerate mutase: GBP346_A3545.

This pathway is Glycine, serine and threonine metabolism - Burkholderia pseudomallei MSHR346.
KEGG pathway bpr00260
Class: Metabolism > Amino acid metabolism

[Modules complete in this genome]
Serine biosynthesis, glycerate-3P => serine (M00020)
Threonine biosynthesis, aspartate => homoserine => threonine (M00018)
Betaine biosynthesis, choline => betaine (M00555)
Glycine cleavage system (M00621)
Betaine degradation, bacteria, betaine => pyruvate (M00975)
